Cardiolipin Biosynthesis CL(i-13:0/19:0/25:0/a-25:0) (SMP0245595, PW247351)

Organism: Homo sapiens
Category: Metabolite Pathway / Metabolic

Description:
Cardiolipin (CL) is an important component of the inner mitochondrial membrane where it constitutes about 20% of the total lipid composition. It is essential for the optimal function of numerous enzymes that are involved in mitochondrial energy metabolism (Wikipedia). Cardiolipin biosynthesis occurs mainly in the mitochondria, but there also exists an alternative synthesis route for CDP-diacylglycerol that takes place in the endoplasmic reticulum. This second route may supplement this pathway. All membrane-localized enzymes are coloured dark green in the image. First, dihydroxyacetone phosphate (or glycerone phosphate) from glycolysis is used by the cytosolic enzyme glycerol-3-phosphate dehydrogenase [NAD(+)] to synthesize sn-glycerol 3-phosphate. Second, the mitochondrial outer membrane enzyme glycerol-3-phosphate acyltransferase esterifies an acyl-group to the sn-1 position of sn-glycerol 3-phosphate to form 1-acyl-sn-glycerol 3-phosphate (lysophosphatidic acid or LPA). Third, the enzyme 1-acyl-sn-glycerol-3-phosphate acyltransferase converts LPA into phosphatidic acid (PA or 1,2-diacyl-sn-glycerol 3-phosphate) by esterifying an acyl-group to the sn-2 position of the glycerol backbone. PA is then transferred to the inner mitochondrial membrane to continue cardiolipin synthesis. Fourth, magnesium-dependent phosphatidate cytidylyltransferase catalyzes the conversion of PA into CDP-diacylglycerol. Fifth, CDP-diacylglycerol--glycerol-3-phosphate 3-phosphatidyltransferase synthesizes phosphatidylglycerophosphate (PGP). Sixth, phosphatidylglycerophosphatase and protein-tyrosine phosphatase dephosphorylates PGP to form phosphatidylglycerol (PG). Last, cardiolipin synthase catalyzes the synthesis of cardiolipin by transferring a phosphatidyl group from a second CDP-diacylglycerol to PG. It requires a divalent metal cation cofactor.

Reactions among these elements:
1. Dihydroxyacetone phosphate + NADH => Glycerol 3-phosphate + NAD; catalysed by Glycerol-3-phosphate dehydrogenase [NAD(+)], cytoplasmic (GPD1)
2. Isotridecanoyl-CoA + Glycerol 3-phosphate => Coenzyme A + LysoPA(i-13:0/0:0); catalysed by Glycerol-3-phosphate acyltransferase (GPAM)

Proteins:
Glycerol-3-phosphate dehydrogenase [NAD(+)], cytoplasmic (GPD1, P21695); 1-Acyl-sn-glycerol-3-phosphate acyltransferase epsilon (AGPAT5, Q9NUQ2); Phosphatidate cytidylyltransferase 2 (CDS2, O95674); CDP-diacylglycerol--glycerol-3-phosphate 3-phosphatidyltransferase, mitochondrial (PGS1, Q32NB8); Phosphatidylglycerophosphatase and protein-tyrosine phosphatase 1 (PTPMT1, Q8WUK0); Cardiolipin synthase (CRLS1, Q9UJA2); Glycerol-3-phosphate acyltransferase

Genes in the diagram:
GPAM

Metabolites:
Coenzyme A; Cytidine monophosphate; Cytidine triphosphate; Dihydroxyacetone phosphate; Glycerol 3-phosphate; Hydrogen Ion; Isotridecanoyl-CoA; LysoPA(i-13:0/0:0); NAD; NADH; Nonadecanoyl-CoA; PG(16:0/16:0); Phosphate; Pyrophosphate; Water

References:
PMID 16678169, PMID 21173190, PMID 22409430, PMID 18238778, PMID 24549054, PMID 7772607, PMID 14702039, PMID 17974005